NAD de novo biosynthesis I (from aspartate) in Megasphaera sp. MJR8396C
Subsystem of 2775506928_genes (wtscott31/megasphaera-mjr8396c-gem), a genome-scale metabolic model of Megasphaera sp. MJR8396C. It holds 9 reactions and 4 genes.

1. ATP:nicotinamide-nucleotide adenylyltransferase (rxn00105_c0), EC 2.7.7.18
   ATP + Nicotinamide ribonucleotide <=> PPi + NAD  (cytosol)

2. L-Aspartic acid:oxygen oxidoreductase (deaminating) (rxn00262_c0), EC 1.4.3.16
   H2O + O2 + L-Aspartate => H2O2 + NH3 + Oxaloacetate  (cytosol)
   Genes: 2776381624

3. L-aspartate:oxygen oxidoreductase (rxn00338_c0), EC 1.4.3.16
   O2 + L-Aspartate => H+ + H2O2 + Iminoaspartate  (cytosol)
   Genes: 2776381624

4. glycerone phosphate:iminosuccinate alkyltransferase (cyclizing) (rxn02988_c0), EC 2.5.1.72
   Iminoaspartate + Glycerone-phosphate => 2 H2O + Phosphate + Quinolinate  (cytosol)
   Genes: 2776381623

5. Nicotinate-nucleotide:pyrophosphate phosphoribosyltransferase (carboxylating) (rxn02402_c0), EC 2.4.2.19
   H+ + PRPP + Quinolinate => PPi + CO2 + Nicotinate ribonucleotide  (cytosol)
   Genes: 2776381625

6. ATP:nicotinamide-nucleotide adenylyltransferase (rxn02155_c0), EC 2.7.7.18
   ATP + Nicotinate ribonucleotide <=> PPi + Deamido-NAD  (cytosol)

7. deamido-NAD+:ammonia ligase (AMP-forming) (rxn00138_c0), EC 6.3.5.1
   NH3 + ATP + Deamido-NAD => PPi + 2 H+ + NAD + AMP  (cytosol)
   Genes: 2776381663

8. Deamido-NAD+:L-glutamine amido-ligase (AMP-forming) (rxn00190_c0), EC 6.3.5.1
   H2O + ATP + L-Glutamine + Deamido-NAD => PPi + 2 H+ + NAD + AMP + L-Glutamate  (cytosol)
   Genes: 2776381663

9. L-aspartate : fumarate oxidoreductase (deaminating) (rxn08168_c0), EC 1.4.3.16
   L-Aspartate + Fumarate => H+ + Succinate + Iminoaspartate  (cytosol)
   Genes: 2776381624